Oxidative Phosphorylation in an organism or community that the file does not name
Subsystem of bg11-EX_photon_e:95.61-ethylene_28Context_Model (extrevaro/e-merlin), a genome-scale metabolic model of an organism or community that the file does not name. It holds 12 reactions and 29 genes.
The model file names no subsystems; reactions are grouped by the subsystem or pathway that their identifiers have in BiGG, VMH, KEGG or MetaCyc, so a group may be only a fragment of its pathway.

reaction | equation | compartment | EC | gene rule | PMID
CYTBDpp_1: Cytochrome oxidase bd (plastocianine-8  2 protons) (periplasm) | Plastoquinol + 0.5 O2 -> Plastoquinone + H2O | periplasm | - | SGL_RS05010 and SGL_RS05015 | -
NADTRHD: NAD transhydrogenase | NADPH + NAD+ -> NADP+ + NADH | cytosol | 1.6.1.1, 1.6.1.2, 1.6.1.3 | SGL_RS06815 and SGL_RS06840 | -
NADH5: NADH dehydrogenase (ubiquinone-8 ) | H+ + NADH + Ubiquinone-8 -> NAD+ + Ubiquinol-8 | cytosol | - | SGL_RS02610 or SGL_RS08115 or SGL_RS08135 or SGL_RS17540 | -
NDH2_syn: NADH dehydrogenase 2 (plastoquinone-8) (tilacoide) | H+ [cytosol] + NADH [cytosol] + Plastoquinone [thylakoid lumen] -> NAD+ [cytosol] + Plastoquinol [thylakoid lumen] | several | - | SGL_RS08115 or SGL_RS08135 or SGL_RS17540 | -
TRDR: Thioredoxin reductase (NADPH) | H+ + NADPH + Oxidized thioredoxin -> NADP+ + Reduced thioredoxin | cytosol | 1.6.4.5, 1.8.1.9 | SGL_RS18325 | -
SUCDu_syn: Succinate dehydrogenase (tilacoild) | Plastoquinone [thylakoid lumen] + Succinate [cytosol] -> Fumarate [cytosol] + Plastoquinol [thylakoid lumen] | several | - | SGL_RS06730 and SGL_RS08045 and SGL_RS15205 | -
PPK2: Polyphosphate kinase | ATP C10H12N5O13P3 + Diphosphate <-> ADP C10H12N5O10P2 + Inorganic triphosphate | cytosol | - | SGL_RS15845 | -
CYO1b2pp_syn: Cytochrome c oxidase, synechocystis (2 protons periplasm) | 4 H+ [cytosol] + 2 Plastocyanin(Cu+) [periplasm] + 0.5 O2 [periplasm] -> 2 H+ [periplasm] + 2 Plastocyanin(Cu2+) [periplasm] + H2O [periplasm] | several | - | (SGL_RS05540 and SGL_RS05545 and SGL_RS05550) or (SGL_RS05540 and SGL_RS05545 and SGL_RS09080) or (SGL_RS05540 and SGL_RS05550 and SGL_RS09075) or (SGL_RS05540 and SGL_RS09075 and SGL_RS09080) or (SGL_RS05545 and SGL_RS05550 and SGL_RS09865) or (SGL_RS05545 and SGL_RS09080 and SGL_RS09865) or (SGL_RS05550 and SGL_RS09075 and SGL_RS09865) or (SGL_RS09075 and SGL_RS09080 and SGL_RS09865) | -
CYO1bpp_syn: Cytochrome c oxidase, synechocystis (2 protons) | 4 H+ [cytosol] + 2 Ferrocytochrome c6 [periplasm] + 0.5 O2 [periplasm] -> 2 H+ [periplasm] + 2 Ferricytochrome c6 [periplasm] + H2O [periplasm] | several | - | (SGL_RS05540 and SGL_RS05545 and SGL_RS05550) or (SGL_RS05540 and SGL_RS05545 and SGL_RS09080) or (SGL_RS05540 and SGL_RS05550 and SGL_RS09075) or (SGL_RS05540 and SGL_RS09075 and SGL_RS09080) or (SGL_RS05545 and SGL_RS05550 and SGL_RS09865) or (SGL_RS05545 and SGL_RS09080 and SGL_RS09865) or (SGL_RS05550 and SGL_RS09075 and SGL_RS09865) or (SGL_RS09075 and SGL_RS09080 and SGL_RS09865) | -
ATPS4rpp_1: ATP synthase (four protons for one ATP) (periplasm) | 3 ADP C10H12N5O10P2 [cytosol] + 14 H+ [periplasm] + 3 Phosphate [cytosol] -> 3 H2O [cytosol] + 3 ATP C10H12N5O13P3 [cytosol] + 11 H+ [cytosol] | several | - | SGL_RS02670 and SGL_RS02675 and SGL_RS02680 and SGL_RS02685 and SGL_RS02690 and SGL_RS02695 and SGL_RS02700 and SGL_RS02705 and SGL_RS09705 and SGL_RS09710 | -
ATPSu: ATP synthetase(u) | 3 ADP C10H12N5O10P2 [cytosol] + 14 H+ [thylakoid lumen] + 3 Phosphate [cytosol] -> 3 H2O [cytosol] + 3 ATP C10H12N5O13P3 [cytosol] + 11 H+ [cytosol] | several | - | SGL_RS02670 and SGL_RS02675 and SGL_RS02680 and SGL_RS02685 and SGL_RS02690 and SGL_RS02695 and SGL_RS02700 and SGL_RS02705 and SGL_RS09705 and SGL_RS09710 | -
SUCDi: Succinate dehydrogenase (irreversible) | Ubiquinone-8 + Succinate -> Fumarate + Ubiquinol-8 | cytosol | - | SGL_RS06730 and SGL_RS08045 and SGL_RS15205 | -